B_producta (DriesClose/Validation-PaRMMoSaHN): pyrimidine deoxyribonucleotide phosphorylation
Organism: an organism or community that the file does not name
15 reactions and 3 genes.

- ATP + 2'-Deoxy-5-hydroxymethylcytidine-5'-diphosphate <=> ADP + 2'-Deoxy-5-hydroxymethylcytidine-5'-triphosphate in the cytosol. ATP:2'-deoxy-5-hydroxymethylcytidine-5'-diphosphate phosphotransferase (EC 2.7.4.6), encoded by OCPOBL_24870.
- ATP + UDP <=> ADP + UTP in the cytosol. ATP:UDP phosphotransferase (EC 2.7.4.6), encoded by OCPOBL_24870.
- ATP + GDP <=> ADP + GTP in the cytosol. ATP:GDP phosphotransferase (EC 2.7.4.6), encoded by OCPOBL_24870.
- ATP + NDP <=> ADP + NTP in the cytosol. ATP:nucleoside-diphosphate phosphotransferase (EC 2.7.4.6), encoded by OCPOBL_24870.
- ATP + CDP <=> ADP + CTP in the cytosol. ATP:CDP phosphotransferase (EC 2.7.4.6), encoded by OCPOBL_24870.
- ATP + IDP <=> ADP + ITP in the cytosol. ATP:IDP phosphotransferase (EC 2.7.4.6), encoded by OCPOBL_24870.
- ATP + dADP <=> ADP + dATP in the cytosol. ATP:dADP phosphotransferase (EC 2.7.4.6), encoded by OCPOBL_24870.
- ATP + dGDP <=> ADP + dGTP in the cytosol. ATP:dGDP phosphotransferase (EC 2.7.4.6), encoded by OCPOBL_24870.
- H+ + ATP + dTMP <=> ADP + dTDP in the cytosol. ATP:dTMP phosphotransferase (EC 2.7.4.13, 2.7.4.12), encoded by OCPOBL_08535.
- ATP + dTDP <=> ADP + TTP in the cytosol. ATP:dTDP phosphotransferase (EC 2.7.4.6), encoded by OCPOBL_24870.
- H+ + ATP + dUMP <=> ADP + dUDP in the cytosol. ATP:dUMP phosphotransferase (EC 2.7.4.12, 2.7.4.13, 2.7.4.9), no gene assigned.
- ATP + dUDP <=> ADP + dUTP in the cytosol. ATP:dUDP phosphotransferase (EC 2.7.4.6), encoded by OCPOBL_24870.
- ATP + dCDP <=> ADP + dCTP in the cytosol. ATP:dCDP phosphotransferase (EC 2.7.4.6), encoded by OCPOBL_24870.
- ATP + dIDP <=> ADP + dITP in the cytosol. ATP:dIDP phosphotransferase (EC 2.7.4.6), encoded by OCPOBL_24870.
- ATP + Deoxynucleoside phosphate <=> ADP + Deoxynucleoside diphosphate in the cytosol. ATP:deoxynucleoside-phosphate phosphotransferase (EC 2.7.4.25, 2.7.4.14, 2.7.4.13), encoded by OCPOBL_06185.

Genes: OCPOBL_24870, OCPOBL_08535, OCPOBL_06185